De Novo Triacylglycerol Biosynthesis TG(i-21:0/22:0/13:0) (SMP0041029, PW041933)

Organism: Homo sapiens
Category: Metabolic

Summary:
A triglyceride (TG, triacylglycerol, TAG, or triacylglyceride) is an ester derived from glycerol and three fatty acids. Triglycerides are the main constituents of body fat in humans and other animals, as well as vegetable fat. They are also present in the blood to enable the bidirectional transference of adipose fat and blood glucose from the liver, and are a major component of human skin oils. (Wikipedia) De novo biosynthesis of triglycerides is also known as the phosphatidic acid pathway, and it is mainly associated with the liver and adipose tissue. All membrane-localized enzymes are coloured dark green in the image. First, dihydroxyacetone phosphate (or glycerone phosphate) from glycolysis is used by the cytosolic enzyme glycerol-3-phosphate dehydrogenase [NAD(+)] to synthesize sn-glycerol 3-phosphate. Second, the mitochondrial outer membrane enzyme glycerol-3-phosphate acyltransferase esterifies an acyl-group to the sn-1 position of sn-glycerol 3-phosphate to form 1-acyl-sn-glycerol 3-phosphate (lysophosphatidic acid or LPA). The next three steps are localized to the endoplasmic reticulum membrane. The enzyme 1-acyl-sn-glycerol-3-phosphate acyltransferase converts LPA into phosphatidic acid (1,2-diacyl-sn-glycerol 3-phosphate) by esterifying an acyl-group to the sn-2 position of the glycerol backbone. Next, magnesium-dependent phosphatidate phosphatase catalyzes the conversion of phosphatidic acid into diacylglycerol. Last, the enzyme diacylglycerol O-acyltransferase synthesizes triacylglycerol from diacylglycerol and a fatty acyl-CoA.

Reactions and transport:
1. NADH + Dihydroxyacetone phosphate + Hydrogen Ion => NAD + Glycerol 3-phosphate; catalysed by Glycerol-3-phosphate dehydrogenase [NAD(+)], cytoplasmic (GPD1)
2. Isoheneicosanoyl-CoA + Glycerol 3-phosphate => Coenzyme A + LPA(i-21:0/0:0); catalysed by Glycerol-3-phosphate acyltransferase 1, mitochondrial (GPAM)
3. LPA(i-21:0/0:0) + Docosanoyl-CoA => Coenzyme A + PA(i-21:0/22:0); catalysed by 1-acyl-sn-glycerol-3-phosphate acyltransferase alpha (AGPAT1)
4. PA(i-21:0/22:0) + Water => DG(i-21:0/22:0/0:0) + Phosphate; catalysed by Phosphatidate phosphatase LPIN1 (LPIN1)
5. DG(i-21:0/22:0/0:0) + Tridecanoyl-CoA => Coenzyme A + TG(i-21:0/22:0/13:0); catalysed by Diacylglycerol O-acyltransferase 1 (DGAT1)

Linked pathways:
Glycolysis via Dihydroxyacetone phosphate

Proteins:
Glycerol-3-phosphate acyltransferase 1, mitochondrial (GPAM, Q9HCL2); Glycerol-3-phosphate dehydrogenase [NAD(+)], cytoplasmic (GPD1, P21695); 1-acyl-sn-glycerol-3-phosphate acyltransferase alpha (AGPAT1, Q99943); Diacylglycerol O-acyltransferase 1 (DGAT1, O75907); Phosphatidate phosphatase LPIN1 (LPIN1, Q14693)

Metabolites:
Coenzyme A; DG(i-21:0/22:0/0:0); Dihydroxyacetone phosphate; Docosanoyl-CoA; Glycerol 3-phosphate; Hydrogen Ion; Isoheneicosanoyl-CoA; LPA(i-21:0/0:0); NAD; NADH; PA(i-21:0/22:0); Phosphate; TG(i-21:0/22:0/13:0); Tridecanoyl-CoA; Water

References:
PMID 18238778, PMID 21873652, PMID 16214399, PMID 8944226, PMID 24549054, PMID 7772607, PMID 14702039, PMID 17974005